One subsystem of Lactobacillus kullabergensis strain Biut2 (Tjmoutinho/Lactobacillus), a genome-scale metabolic model of Lactobacillus kullabergensis: 5 reactions and 5 genes.
The model file names no subsystems; reactions are grouped by the subsystem or pathway that their identifiers have in BiGG, VMH, KEGG or MetaCyc, so a group may be only a fragment of its pathway.

1. (3R)-3-Hydroxybutanoyl-CoA hydro-lyase, EC 4.2.1.55
   (R)-3-Hydroxybutanoyl-CoA <=> H2O + Crotonyl-CoA  (cytosol)
   Genes: 1218493_._3_._peg_._107

2. (R)-Glycerate:NAD+ oxidoreductase, EC 1.1.1.60
   NAD + Glycerate <=> NADH + H+ + Tartronate semialdehyde  (cytosol)
   Genes: 1218493_._3_._peg_._91 or 1218493_._3_._peg_._91

3. (R)-Glycerate:NADP+ oxidoreductase, EC 1.1.1.60
   NADP + Glycerate <=> NADPH + H+ + Tartronate semialdehyde  (cytosol)
   Genes: 1218493_._3_._peg_._91 or 1218493_._3_._peg_._91

4. 4-hydroxy-2-oxoglutarate glyoxylate-lyase (pyruvate-forming), EC 4.1.3.16, 4.1.3.42
   4-Hydroxy-2-oxoglutarate <=> Pyruvate + Glyoxalate  (cytosol)
   Genes: (1218493_._3_._peg_._319 and 1218493_._3_._peg_._319) or 1218493_._3_._peg_._319

5. hydroxypyruvate carboxy-lyase (glycolaldehyde-forming), EC 4.1.1.40
   H+ + Hydroxypyruvate <=> CO2 + Glycolaldehyde  (cytosol)
   Genes: 1218493_._3_._peg_._1145 or 1218493_._3_._peg_._1749

Subsystem: Glyoxylate and dicarboxylate metabolism